Transport, ABC system in an organism or community that the file does not name
Subsystem of SRR9206320.asm1 (Gibbons-Lab/2021_microbiome_course_data), a genome-scale metabolic model of an organism or community that the file does not name. It holds 6 reactions and 6 genes.
The model file names no subsystems; reactions are grouped by the subsystem or pathway that their identifiers have in BiGG, VMH, KEGG or MetaCyc, so a group may be only a fragment of its pathway.

1. GABA transport via ABC system  periplasm
   4-Aminobutanoate [periplasm] + ATP [cytosol] + H2O [cytosol] -> 4-Aminobutanoate [cytosol] + ADP [cytosol] + H+ [cytosol] + Phosphate [cytosol]
   Genes: k141_21_11 and k141_21_13

2. Carnosine transport via ABC system  periplasm
   ATP [cytosol] + L-Carnosine [periplasm] + H2O [cytosol] -> ADP [cytosol] + L-Carnosine [cytosol] + H+ [cytosol] + Phosphate [cytosol]

3. Phenylacetaldehyde transport via ABC system  periplasm
   ATP [cytosol] + H2O [cytosol] + Phenylacetaldehyde [periplasm] -> ADP [cytosol] + H+ [cytosol] + Phenylacetaldehyde [cytosol] + Phosphate [cytosol]
   Genes: k141_216_56

4. Phenyl ethylamine transport via ABC system  periplasm
   ATP [cytosol] + H2O [cytosol] + Phenethylamine [periplasm] -> ADP [cytosol] + H+ [cytosol] + Phenethylamine [cytosol] + Phosphate [cytosol]
   Genes: k141_216_56

5. Siroheme transport via ABC system  periplasm to cytosol
   ATP [cytosol] + H2O [cytosol] + Siroheme [periplasm] -> ADP [cytosol] + H+ [cytosol] + Phosphate [cytosol] + Siroheme [cytosol]
   Genes: k141_144_28 and k141_45_38

6. Urea transport via ABC system (periplasm)
   ATP [cytosol] + H2O [cytosol] + Urea [periplasm] -> ADP [cytosol] + H+ [cytosol] + Phosphate [cytosol] + Urea [cytosol]
   Genes: k141_149_30
   Rhea 32803, 32804; MetaNetX MNXR105155

Genes: k141_21_11, k141_21_13, k141_216_56, k141_144_28, k141_45_38, k141_149_30